One subsystem of AGORA2 Lactobacillus reuteri ERR2221204, a genome-scale metabolic model of Lactobacillus reuteri ERR2221204, version 2.01: 56 reactions and 31 genes.
Reactions are grouped by the subsystem they have in other AGORA2 strains.

reaction | equation | compartment | EC | gene rule | PMID
Adenylate Kinase | AMP + ATP ⇌ 2 ADP | cytoplasm | 2.7.4.3 | ERR2221204.contigs.RAST.CDS.331 | -
adenylate kinase (Inorganic triphosphate) | AMP + triphosphate(5-) ⇌ ADP + Diphosphate | cytoplasm | 2.7.4.3 | ERR2221204.contigs.RAST.CDS.331 | -
Adenylate Cyclase | ATP → 3,5-cyclic AMP(1-) + Diphosphate | cytoplasm | 4.6.1.1 | ERR2221204.contigs.RAST.CDS.856 or ERR2221204.contigs.RAST.CDS.856 | -
ADPribose Diphosphatase | ADPribose + Water → AMP + 2 proton + alpha-D-Ribose 5-phosphate | cytoplasm | 3.6.1.13 | ERR2221204.contigs.RAST.CDS.1725 or ERR2221204.contigs.RAST.CDS.510 | -
Adenosine Monophosphate Deaminase | AMP + Water + proton → IMP + Ammonium | cytoplasm | 3.5.4.17, 3.5.4.6 | - | -
Adenylosuccinate Synthase | L-aspartate + GTP + IMP → N6-(1,2-Dicarboxyethyl)-AMP + GDP + 2 proton + hydrogenphosphate | cytoplasm | 6.3.4.4 | ERR2221204.contigs.RAST.CDS.1964 | -
IMP Dehydrogenase | Water + IMP + Nicotinamide adenine dinucleotide → proton + Nicotinamide adenine dinucleotide - reduced + Xanthosine 5-phosphate | cytoplasm | 1.1.1.205 | ERR2221204.contigs.RAST.CDS.1099 or ERR2221204.contigs.RAST.CDS.789 | -
GMP Synthase | ATP + L-glutamine + Water + Xanthosine 5-phosphate → AMP + L-glutamate + GMP + 2 proton + Diphosphate | cytoplasm | 6.3.5.2 | ERR2221204.contigs.RAST.CDS.1019 | -
Guanylate Kinase (GMP:ATP) | ATP + GMP ⇌ ADP + GDP | cytoplasm | 2.7.4.8 | ERR2221204.contigs.RAST.CDS.1457 or ERR2221204.contigs.RAST.CDS.1512 | -
guanylate kinase (GMPdATP) | dATP + GMP ⇌ dADP + GDP | cytoplasm | 2.7.4.8 | ERR2221204.contigs.RAST.CDS.1457 or ERR2221204.contigs.RAST.CDS.1512 | -
Nucleoside-Diphosphate Kinase (ATP:dADP) | ATP + dADP ⇌ ADP + dATP | cytoplasm | 2.7.4.6 | ERR2221204.contigs.RAST.CDS.1184 | -
ATP:AMP Phosphotransferase Ec:2.7.4.11 | ATP + dAMP(2-) ⇌ ADP + dADP | cytoplasm | 2.7.4.11 | ERR2221204.contigs.RAST.CDS.331 | -
GMP Reductase | GMP + 2 proton + Nicotinamide adenine dinucleotide phosphate - reduced → IMP + Nicotinamide adenine dinucleotide phosphate + Ammonium | cytoplasm | 1.7.1.7 | ERR2221204.contigs.RAST.CDS.1965 | -
5-Nucleotidase (GMP) | GMP + Water → Guanosine + hydrogenphosphate | cytoplasm | 3.1.3.5 | ERR2221204.contigs.RAST.CDS.209 | -
Guanosine ribohydrolase | Guanosine + Water → Guanine + D-ribose | cytoplasm | 3.2.2.1 | ERR2221204.contigs.RAST.CDS.1545 or ERR2221204.contigs.RAST.CDS.597 or ERR2221204.contigs.RAST.CDS.1532 | -
5-Nucleotidase (XMP) | Water + Xanthosine 5-phosphate → hydrogenphosphate + xanthosine | cytoplasm | 3.1.3.5 | ERR2221204.contigs.RAST.CDS.209 | -
Purine-Nucleoside Phosphorylase (Xanthosine) | hydrogenphosphate + xanthosine ⇌ alpha-D-Ribose 1-phosphate + Xanthine | cytoplasm | 2.4.2.-, 2.4.2.1 | ERR2221204.contigs.RAST.CDS.1533 | -
Purine-Nucleoside Phosphorylase (Adenosine) | Adenosine + hydrogenphosphate ⇌ Adenine + alpha-D-Ribose 1-phosphate | cytoplasm | 2.4.2.1 | ERR2221204.contigs.RAST.CDS.1533 | -
Xanthosine hydrolase | Water + xanthosine → D-ribose + Xanthine | cytoplasm | 3.2.2.8 | ERR2221204.contigs.RAST.CDS.1545 or ERR2221204.contigs.RAST.CDS.597 or ERR2221204.contigs.RAST.CDS.1532 | -
3, 5-Bisphosphate Nucleotidase | Water + adenosine 3,5-bismonophosphate(4-) → AMP + hydrogenphosphate | cytoplasm | 3.1.3.7, 3.1.3.97 | - | -
ATPcytidine 5-Phosphotransferase | ATP + Cytidine → ADP + CMP + proton | cytoplasm | 2.7.1.213, 2.7.1.48 | ERR2221204.contigs.RAST.CDS.537 | -
cytidine kinase (GTP) | Cytidine + GTP → CMP + GDP + proton | cytoplasm | 2.7.1.213, 2.7.1.48 | ERR2221204.contigs.RAST.CDS.537 | -
Cytidylate Kinase (CMP) | ATP + CMP ⇌ ADP + CDP | cytoplasm | 2.7.4.14, 2.7.4.25 | ERR2221204.contigs.RAST.CDS.1703 | -
Nucleoside-Diphosphate Kinase (ATP:CDP) | ATP + CDP ⇌ ADP + CTP | cytoplasm | 2.7.4.6 | ERR2221204.contigs.RAST.CDS.1184 | -
ribonucleoside-triphosphate reductase (CTP) | CTP + Reduced thioredoxin → dCTP + Water + Oxidized thioredoxin | cytoplasm | 1.17.4.2 | ERR2221204.contigs.RAST.CDS.77 | -
Nucleoside-Diphosphate Kinase (ATP:dCDP) | ATP + dCDP ⇌ ADP + dCTP | cytoplasm | 2.7.4.6 | ERR2221204.contigs.RAST.CDS.1184 | -
Ribonucleoside-Diphosphate Reductase (CDP) | CDP + Reduced thioredoxin → dCDP + Water + Oxidized thioredoxin | cytoplasm | 1.17.4.1 | (ERR2221204.contigs.RAST.CDS.1772 or ERR2221204.contigs.RAST.CDS.700) and ERR2221204.contigs.RAST.CDS.956 and ERR2221204.contigs.RAST.CDS.957 | -
Cytidylate Kinase (dCMP) | ATP + dCMP ⇌ ADP + dCDP | cytoplasm | 2.7.4.13, 2.7.4.14, 2.7.4.25 | ERR2221204.contigs.RAST.CDS.1703 | -
Deoxyuridine Kinase (ATP:Deoxyuridine) | ATP + Deoxyuridine → ADP + dUMP + proton | cytoplasm | 2.7.1.145, 2.7.1.21 | ERR2221204.contigs.RAST.CDS.1314 | -
Thymidylate Synthase | dUMP + 5,10-Methylenetetrahydrofolate → 7,8-Dihydrofolate + dTMP | cytoplasm | 2.1.1.45 | ERR2221204.contigs.RAST.CDS.1710 | -
DTMP Kinase | ATP + dTMP → ADP + dTDP | cytoplasm | 2.7.4.12, 2.7.4.13, 2.7.4.9 | ERR2221204.contigs.RAST.CDS.949 | -
Nucleoside-Diphosphate Kinase (ATP:dTDP) | ATP + dTDP ⇌ ADP + dTTP | cytoplasm | 2.7.4.6 | ERR2221204.contigs.RAST.CDS.1184 | -
Deoxyuridine Phosphorylase | Deoxyuridine + hydrogenphosphate ⇌ 2-Deoxy-D-ribose 1-phosphate + uracil | cytoplasm | 2.4.2.1, 2.4.2.2, 2.4.2.3, 2.4.2.4 | ERR2221204.contigs.RAST.CDS.1533 or ERR2221204.contigs.RAST.CDS.1534 | -
Inosine hydrolase | Water + Inosine → Hypoxanthine + D-ribose | cytoplasm | 3.2.2.8 | ERR2221204.contigs.RAST.CDS.597 or ERR2221204.contigs.RAST.CDS.1545 or ERR2221204.contigs.RAST.CDS.1532 | -
Nucleoside-Diphosphate Kinase (ATP:GDP) | ATP + GDP ⇌ ADP + GTP | cytoplasm | 2.7.4.6 | ERR2221204.contigs.RAST.CDS.1184 | -
Nucleoside-Diphosphate Kinase (ATP:UDP) | ATP + UDP ⇌ ADP + UTP | cytoplasm | 2.7.4.6 | ERR2221204.contigs.RAST.CDS.1184 | -
CTP Synthase (NH3) | ATP + Ammonium + UTP → ADP + CTP + 2 proton + hydrogenphosphate | cytoplasm | 6.3.4.2 | ERR2221204.contigs.RAST.CDS.171 | -
UTPcytidine 5-phosphotransferase | Cytidine + UTP → CMP + proton + UDP | cytoplasm | 2.7.1.48 | ERR2221204.contigs.RAST.CDS.537 | -
ribonucleoside-triphosphate reductase (UTP) | Reduced thioredoxin + UTP → dUTP + Water + Oxidized thioredoxin | cytoplasm | 1.17.4.2 | ERR2221204.contigs.RAST.CDS.77 | -
Nucleoside-Diphosphate Kinase (ATP:dUDP) | ATP + dUDP ⇌ ADP + dUTP | cytoplasm | 2.7.4.6 | ERR2221204.contigs.RAST.CDS.1184 | -
5-Nucleotidase (AMP) | AMP + Water → Adenosine + hydrogenphosphate | cytoplasm | 3.1.3.5 | ERR2221204.contigs.RAST.CDS.209 | -
Ribonucleoside-Diphosphate Reductase (ADP) | ADP + Reduced thioredoxin → dADP + Water + Oxidized thioredoxin | cytoplasm | 1.17.4.1 | (ERR2221204.contigs.RAST.CDS.1772 or ERR2221204.contigs.RAST.CDS.700) and ERR2221204.contigs.RAST.CDS.956 and ERR2221204.contigs.RAST.CDS.957 | -
Ribonucleoside-Diphosphate Reductase (GDP) | GDP + Reduced thioredoxin → dGDP + Water + Oxidized thioredoxin | cytoplasm | 1.17.4.1 | ERR2221204.contigs.RAST.CDS.956 and ERR2221204.contigs.RAST.CDS.957 and (ERR2221204.contigs.RAST.CDS.1772 or ERR2221204.contigs.RAST.CDS.700) | -
Deoxyguanylate Kinase (dGMP:ATP) | ATP + dGMP ⇌ ADP + dGDP | cytoplasm | 2.7.4.12, 2.7.4.13, 2.7.4.8 | ERR2221204.contigs.RAST.CDS.1457 or ERR2221204.contigs.RAST.CDS.1512 | -
Nucleoside-Diphosphate Kinase (ATP:dGDP) | ATP + dGDP ⇌ ADP + dGTP | cytoplasm | 2.7.4.6 | ERR2221204.contigs.RAST.CDS.1184 | -
Ribonucleoside-Diphosphate Reductase (UDP) | Reduced thioredoxin + UDP → dUDP + Water + Oxidized thioredoxin | cytoplasm | 1.17.4.1 | ERR2221204.contigs.RAST.CDS.956 and ERR2221204.contigs.RAST.CDS.957 and (ERR2221204.contigs.RAST.CDS.1772 or ERR2221204.contigs.RAST.CDS.700) | -
ribonucleoside-triphosphate reductase (ATP) | ATP + Reduced thioredoxin → dATP + Water + Oxidized thioredoxin | cytoplasm | 1.17.4.2 | ERR2221204.contigs.RAST.CDS.77 | -
ribonucleoside-triphosphate reductase (GTP) | GTP + Reduced thioredoxin → dGTP + Water + Oxidized thioredoxin | cytoplasm | 1.17.4.2 | ERR2221204.contigs.RAST.CDS.77 | -
Thymidine Kinase (ATP:Thymidine) | ATP + Thymidine → ADP + dTMP + proton | cytoplasm | 2.7.1.145, 2.7.1.21 | ERR2221204.contigs.RAST.CDS.1314 | -
uridylate kinase (UMP) | ATP + UMP → ADP + UDP | cytoplasm | 2.7.4.22 | - | -
ITPcytidine 5-phosphotransferase | Cytidine + ITP(3-) → CMP + proton + IDP(3-) | cytoplasm | 2.7.4.14 | ERR2221204.contigs.RAST.CDS.1703 | -
Nucleoside-Diphosphate Kinase (ATP:IDP) | ATP + IDP(3-) ⇌ ADP + ITP(3-) | cytoplasm | 2.7.4.6 | ERR2221204.contigs.RAST.CDS.1184 | -
Deoxyadenosine Kinase | ATP + 2-deoxyadenosine → ADP + dAMP(2-) + proton | cytoplasm | 2.7.1.145, 2.7.1.74, 2.7.1.76 | (ERR2221204.contigs.RAST.CDS.1026 or ERR2221204.contigs.RAST.CDS.1380) and (ERR2221204.contigs.RAST.CDS.1026 or ERR2221204.contigs.RAST.CDS.1380) | -
5-Nucleotidase (dAMP) | dAMP(2-) + Water → 2-deoxyadenosine + hydrogenphosphate | cytoplasm | 3.1.3.5, 3.1.3.89 | ERR2221204.contigs.RAST.CDS.209 | -
5-Nucleotidase (dGMP) | dGMP + Water → Deoxyguanosine + hydrogenphosphate | cytoplasm | 3.1.3.5, 3.1.3.89 | ERR2221204.contigs.RAST.CDS.209 | -
ATP:Deoxyguanosine 5-Phosphotransferase | ATP + Deoxyguanosine → ADP + dGMP + proton | cytoplasm | 2.7.1.113 | (ERR2221204.contigs.RAST.CDS.1026 or ERR2221204.contigs.RAST.CDS.1380) and (ERR2221204.contigs.RAST.CDS.1380 or ERR2221204.contigs.RAST.CDS.1026) | -

Genes: ERR2221204.contigs.RAST.CDS.331, ERR2221204.contigs.RAST.CDS.856, ERR2221204.contigs.RAST.CDS.1725, ERR2221204.contigs.RAST.CDS.510, ERR2221204.contigs.RAST.CDS.1964, ERR2221204.contigs.RAST.CDS.171, ERR2221204.contigs.RAST.CDS.537, ERR2221204.contigs.RAST.CDS.1703, ERR2221204.contigs.RAST.CDS.1026, ERR2221204.contigs.RAST.CDS.1380, ERR2221204.contigs.RAST.CDS.1457, ERR2221204.contigs.RAST.CDS.1512, ERR2221204.contigs.RAST.CDS.949, ERR2221204.contigs.RAST.CDS.1314, ERR2221204.contigs.RAST.CDS.1533, ERR2221204.contigs.RAST.CDS.1534, ERR2221204.contigs.RAST.CDS.1965, ERR2221204.contigs.RAST.CDS.1019, ERR2221204.contigs.RAST.CDS.1545, ERR2221204.contigs.RAST.CDS.597, ERR2221204.contigs.RAST.CDS.1532, ERR2221204.contigs.RAST.CDS.1099, ERR2221204.contigs.RAST.CDS.789, ERR2221204.contigs.RAST.CDS.1184, ERR2221204.contigs.RAST.CDS.209, ERR2221204.contigs.RAST.CDS.1772, ERR2221204.contigs.RAST.CDS.700, ERR2221204.contigs.RAST.CDS.956, ERR2221204.contigs.RAST.CDS.957, ERR2221204.contigs.RAST.CDS.77, ERR2221204.contigs.RAST.CDS.1710

Subsystem: Nucleotide interconversion